Organism: Homo sapiens
Category: Metabolite Pathway / Metabolic

## Summary
A triglyceride (TG, triacylglycerol, TAG, or triacylglyceride) is an ester derived from glycerol and three fatty acids. Triglycerides are the main constituents of body fat in humans and other animals, as well as vegetable fat. They are also present in the blood to enable the bidirectional transference of adipose fat and blood glucose from the liver, and are a major component of human skin oils. (Wikipedia) De novo biosynthesis of triglycerides is also known as the phosphatidic acid pathway, and it is mainly associated with the liver and adipose tissue. All membrane-localized enzymes are coloured dark green in the image. First, dihydroxyacetone phosphate (or glycerone phosphate) from glycolysis is used by the cytosolic enzyme glycerol-3-phosphate dehydrogenase [NAD(+)] to synthesize sn-glycerol 3-phosphate. Second, the mitochondrial outer membrane enzyme glycerol-3-phosphate acyltransferase esterifies an acyl-group to the sn-1 position of sn-glycerol 3-phosphate to form 1-acyl-sn-glycerol 3-phosphate (lysophosphatidic acid or LPA). The next three steps are localized to the endoplasmic reticulum membrane. The enzyme 1-acyl-sn-glycerol-3-phosphate acyltransferase converts LPA into phosphatidic acid (1,2-diacyl-sn-glycerol 3-phosphate) by esterifying an acyl-group to the sn-2 position of the glycerol backbone. Next, magnesium-dependent phosphatidate phosphatase catalyzes the conversion of phosphatidic acid into diacylglycerol. Last, the enzyme diacylglycerol O-acyltransferase synthesizes triacylglycerol from diacylglycerol and a fatty acyl-CoA.

## Reactions
1. NADH + Dihydroxyacetone phosphate + Hydrogen Ion => NAD + Glycerol 3-phosphate; catalyst: Glycerol-3-phosphate dehydrogenase [NAD(+)], cytoplasmic (GPD1)
2. Eicosanoyl-CoA + Glycerol 3-phosphate => Coenzyme A + LPA(20:0/0:0); catalyst: Glycerol-3-phosphate acyltransferase 1, mitochondrial (GPAM)
3. LPA(20:0/0:0) + Stearidonoyl-CoA => Coenzyme A + PA(20:0/18:4(6Z,9Z,12Z,15Z)); catalyst: 1-acyl-sn-glycerol-3-phosphate acyltransferase alpha (AGPAT1)
4. Water + PA(20:0/18:4(6Z,9Z,12Z,15Z)) => DG(20:0/18:4(6Z,9Z,12Z,15Z)/0:0) + Phosphate; catalyst: Phosphatidate phosphatase LPIN1 (LPIN1)
5. alpha-Linolenoyl-CoA + DG(20:0/18:4(6Z,9Z,12Z,15Z)/0:0) => Coenzyme A + TG(20:0/18:4(6Z,9Z,12Z,15Z)/18:3(9Z,12Z,15Z)); catalyst: Diacylglycerol O-acyltransferase 1 (DGAT1)

## Linked pathways
Glycolysis via Dihydroxyacetone phosphate

## Proteins
Glycerol-3-phosphate acyltransferase 1, mitochondrial (GPAM, Q9HCL2); Glycerol-3-phosphate dehydrogenase [NAD(+)], cytoplasmic (GPD1, P21695); 1-acyl-sn-glycerol-3-phosphate acyltransferase alpha (AGPAT1, Q99943); Diacylglycerol O-acyltransferase 1 (DGAT1, O75907); Phosphatidate phosphatase LPIN1 (LPIN1, Q14693)

## Metabolites
Coenzyme A; DG(20:0/18:4(6Z,9Z,12Z,15Z)/0:0); Dihydroxyacetone phosphate; Eicosanoyl-CoA; Glycerol 3-phosphate; Hydrogen Ion; LPA(20:0/0:0); NAD; NADH; PA(20:0/18:4(6Z,9Z,12Z,15Z)); Phosphate; Stearidonoyl-CoA; TG(20:0/18:4(6Z,9Z,12Z,15Z)/18:3(9Z,12Z,15Z)); Water; alpha-Linolenoyl-CoA

## References
PMID 18238778, PMID 21873652, PMID 16214399, PMID 8944226, PMID 24549054, PMID 7772607, PMID 14702039, PMID 17974005

Pathway: De Novo Triacylglycerol Biosynthesis TG(20:0/18:4(6Z,9Z,12Z,15Z)/18:3(9Z,12Z,15Z)) (SMP0019380, PW020255)